One subsystem of Acidaminococcus intestini RyC MR95 (petemeng/metagenomics-best-practices), a genome-scale metabolic model of Acidaminococcus intestini: 33 reactions and 21 genes.
The model file names no subsystems; reactions are grouped by the subsystem or pathway that their identifiers have in BiGG, VMH, KEGG or MetaCyc, so a group may be only a fragment of its pathway.

1. Adenylate Kinase, EC 2.7.4.3
   AMP + ATP <-> 2 ADP  (cytosol)
   Genes: 568816.4.2247_17.peg

2. Adentylate Kinase (GTP), EC 2.7.4.10, 2.7.4.4
   AMP + GTP <-> ADP + GDP  (cytosol)
   Genes: 568816.4.2247_17.peg

3. Adenylate Cyclase, EC 4.6.1.1
   ATP -> 3,5-cyclic AMP(1-) + Diphosphate  (cytosol)
   Genes: 568816.8.peg.2326

4. ADPribose Diphosphatase, EC 3.6.1.13
   ADPribose + H2O -> AMP + 2 H+ + alpha-D-Ribose 5-phosphate  (cytosol)
   Genes: 568816.8.peg.1091

5. Adenine Phosphoribosyltransferase, EC 2.4.2.7, 2.4.2.8
   Adenine + 5-Phospho-alpha-D-ribose 1-diphosphate -> AMP + Diphosphate  (cytosol)
   Genes: 568816.8.peg.2211

6. Cytidine Deaminase, EC 3.5.4.5
   Cytidine + H2O + H+ -> Ammonium + Uridine  (cytosol)
   Genes: 568816.8.peg.508

7. Pyrimidine-Nucleoside Phosphorylase (Uracil), EC 2.4.2.2, 2.4.2.3
   phosphate + Uridine <-> alpha-D-Ribose 1-phosphate + uracil  (cytosol)
   Genes: 568816.8.peg.369

8. uracil phosphoribosyltransferase, EC 2.4.2.9
   5-Phospho-alpha-D-ribose 1-diphosphate + uracil -> Diphosphate + UMP  (cytosol)
   Genes: (568816.8.peg.544 or 568816.8.peg.644) and 568816.8.peg.644

9. UMP Kinase, EC 2.7.4.14, 2.7.4.22, 2.7.4.4
   ATP + UMP <-> ADP + UDP  (cytosol)
   Genes: 568816.8.peg.1593

10. Uridine Kinase (ATP:Uridine), EC 2.7.1.213, 2.7.1.48
   ATP + Uridine -> ADP + H+ + UMP  (cytosol)
   Genes: 568816.8.peg.411

11. uridine kinase (GTP:Uridine), EC 2.7.1.48
   GTP + Uridine -> GDP + H+ + UMP  (cytosol)
   Genes: 568816.8.peg.411

12. ATPcytidine 5-Phosphotransferase, EC 2.7.1.213, 2.7.1.48
   ATP + Cytidine -> ADP + CMP + H+  (cytosol)
   Genes: 568816.8.peg.411

13. cytidine kinase (GTP), EC 2.7.1.213, 2.7.1.48
   Cytidine + GTP -> CMP + GDP + H+  (cytosol)
   Genes: 568816.8.peg.411

14. Cytidylate Kinase (CMP), EC 2.7.4.14, 2.7.4.25
   ATP + CMP <-> ADP + CDP  (cytosol)
   Genes: 568816.8.peg.1149

15. Ribonucleoside-Diphosphate Reductase (CDP), EC 1.17.4.1
   CDP + Reduced thioredoxin -> dCDP + H2O + Oxidized thioredoxin  (cytosol)
   Genes: 568816.8.peg.2035 or 568816.8.peg.2036

16. Cytidylate Kinase (dCMP), EC 2.7.4.13, 2.7.4.14, 2.7.4.25
   ATP + dCMP <-> ADP + dCDP  (cytosol)
   Genes: 568816.8.peg.1149

17. Deoxycytidine Deaminase, EC 3.5.4.5
   Deoxycytidine + H2O + H+ -> Deoxyuridine + Ammonium  (cytosol)
   Genes: 568816.8.peg.508

18. Deoxyguanylate Kinase (dGMP:ATP), EC 2.7.4.12, 2.7.4.13, 2.7.4.8
   ATP + dGMP <-> ADP + dGDP  (cytosol)
   Genes: 568816.8.peg.1489

19. Guanine Phosphoribosyltransferase, EC 2.4.2.22, 2.4.2.7, 2.4.2.8
   Guanine + 5-Phospho-alpha-D-ribose 1-diphosphate -> GMP + Diphosphate  (cytosol)
   Genes: 568816.8.peg.776

20. Guanylate Kinase (GMP:ATP), EC 2.7.4.8
   ATP + GMP <-> ADP + GDP  (cytosol)
   Genes: 568816.8.peg.1489

21. Hypoxanthine Phosphoribosyltransferase (Hypoxanthine), EC 2.4.2.8
   Hypoxanthine + 5-Phospho-alpha-D-ribose 1-diphosphate -> IMP + Diphosphate  (cytosol)
   Genes: 568816.8.peg.776

22. Nicotinate-Nucleotide Adenylyltransferase, EC 2.7.7.1, 2.7.7.18
   ATP + H+ + Nicotinate D-ribonucleotide -> Deamino-NAD+ + Diphosphate  (cytosol)
   Genes: 568816.4.2229.peg

23. Ribonucleoside-Diphosphate Reductase (ADP), EC 1.17.4.1
   ADP + Reduced thioredoxin -> dADP + H2O + Oxidized thioredoxin  (cytosol)
   Genes: 568816.8.peg.2035 or 568816.8.peg.2036

24. Ribonucleoside-Diphosphate Reductase (GDP), EC 1.17.4.1
   GDP + Reduced thioredoxin -> dGDP + H2O + Oxidized thioredoxin  (cytosol)
   Genes: 568816.8.peg.2035 or 568816.8.peg.2036

25. Ribonucleoside-Diphosphate Reductase (UDP), EC 1.17.4.1
   Reduced thioredoxin + UDP -> dUDP + H2O + Oxidized thioredoxin  (cytosol)
   Genes: 568816.8.peg.2035 or 568816.8.peg.2036

26. ribonucleoside-triphosphate reductase (ATP), EC 1.17.4.2
   ATP + Reduced thioredoxin -> dATP + H2O + Oxidized thioredoxin  (cytosol)
   Genes: 568816.8.peg.321

27. ribonucleoside-triphosphate reductase (GTP), EC 1.17.4.2
   GTP + Reduced thioredoxin -> dGTP + H2O + Oxidized thioredoxin  (cytosol)
   Genes: 568816.8.peg.321

28. ribonucleoside-triphosphate reductase (CTP), EC 1.17.4.2
   CTP + Reduced thioredoxin -> dCTP + H2O + Oxidized thioredoxin  (cytosol)
   Genes: 568816.8.peg.321

29. ribonucleoside-triphosphate reductase (UTP), EC 1.17.4.2
   Reduced thioredoxin + UTP -> dUTP + H2O + Oxidized thioredoxin  (cytosol)
   Genes: 568816.8.peg.321

30. DUTP Diphosphatase, EC 3.6.1.-, 3.6.1.23, 3.6.1.9
   dUTP + H2O -> dUMP + H+ + Diphosphate  (cytosol)
   Genes: 568816.8.peg.1105 or 568816.8.peg.1828

31. Thymidylate Synthase, EC 2.1.1.45
   dUMP + 5,10-Methylenetetrahydrofolate -> 7,8-Dihydrofolate + dTMP  (cytosol)

32. DTMP Kinase, EC 2.7.4.12, 2.7.4.13, 2.7.4.9
   ATP + dTMP -> ADP + dTDP  (cytosol)
   Genes: 568816.8.peg.1011

33. xanthine phosphoribosyltransferase, EC 2.4.2.22, 2.4.2.8
   5-Phospho-alpha-D-ribose 1-diphosphate + Xanthine -> Diphosphate + Xanthosine 5-phosphate  (cytosol)
   Genes: 568816.4.2389.peg

Genes: 568816.4.2247_17.peg, 568816.8.peg.2326, 568816.8.peg.1091, 568816.8.peg.2211, 568816.8.peg.508, 568816.8.peg.411, 568816.8.peg.1149, 568816.8.peg.1489, 568816.8.peg.1011, 568816.8.peg.1105, 568816.8.peg.1828, 568816.8.peg.776, 568816.4.2229.peg, 568816.8.peg.369, 568816.8.peg.2035, 568816.8.peg.2036, 568816.8.peg.321, 568816.8.peg.1593, 568816.8.peg.544, 568816.8.peg.644, 568816.4.2389.peg

Subsystem: Nucleotide Salvage Pathway